One subsystem of Brevundimonas-naejangsanensis (paromita98/RECONSTRUCTION-OF-GENOME-SCALE-METABOLIC-MODEL), a genome-scale metabolic model of Brevundimonas naejangsanensis: 4 reactions and 1 gene.

1. L-Serine hydro-lyase (adding homocysteine), EC 4.2.1.22, 4.2.1.21
   L-Serine + Homocysteine ⇌ H2O + Cystathionine  (cytosol)
   Genes: NZ_CP032707_1_2205674_2207035

2. L-Serine hydro-lyase (adding homocysteine), EC 4.2.1.22, 4.2.1.21
   L-Serine + Selenohomocysteine ⇌ H2O + Selenocystathionine  (cytosol)
   Genes: NZ_CP032707_1_2205674_2207035

3. L-serine hydro-lyase (adding hydrogen sulfide, L-cysteine-forming), EC 4.2.1.22, 4.2.1.21
   H+ + L-Serine + H2S ⇌ H2O + L-Cysteine  (cytosol)
   Genes: NZ_CP032707_1_2205674_2207035

4. L-serine hydro-lyase (adding homocysteine; L-cystathionine-forming), EC 4.2.1.22, 4.2.1.21
   L-Serine + Homocysteine ⇌ H2O + (2R)-2-azaniumyl-4-{[(2R)-2-azaniumyl-2-carboxylatoethyl]sulfanyl}butanoate  (cytosol)
   Genes: NZ_CP032707_1_2205674_2207035

Subsystem: PWY-8359